4-chlorocatechol degradation in an organism or community that the file does not name
Subsystem of myb71 (jotech/gapseq), a genome-scale metabolic model of an organism or community that the file does not name. It holds 3 reactions and 18 genes.

1. 3-oxoadipate:NAD+ oxidoreductase (rxn02141_c0), EC 1.3.1.32
   H+ + NADH + Maleylacetate => NAD + 3-Oxoadipate  (cytosol)
   Genes: MYb71_1_209 or MYb71_1_2136 or MYb71_1_215 or MYb71_1_2166 or MYb71_1_2357 or MYb71_1_2579 or MYb71_1_410 or MYb71_1_601 or MYb71_1_948 or MYb71_2_1016 or MYb71_2_1409 or MYb71_2_1903 or MYb71_2_2012 or MYb71_2_2113 or MYb71_2_260 or MYb71_2_451 or MYb71_2_757 or MYb71_2_917

2. 3-oxoadipate:NADP+ oxidoreductase (rxn02142_c0), EC 1.3.1.32
   H+ + NADPH + Maleylacetate => NADP + 3-Oxoadipate  (cytosol)
   Genes: MYb71_1_209 or MYb71_1_2136 or MYb71_1_215 or MYb71_1_2166 or MYb71_1_2357 or MYb71_1_2579 or MYb71_1_410 or MYb71_1_601 or MYb71_1_948 or MYb71_2_1016 or MYb71_2_1409 or MYb71_2_1903 or MYb71_2_2012 or MYb71_2_2113 or MYb71_2_260 or MYb71_2_451 or MYb71_2_757 or MYb71_2_917

3. maleylacetate reductase (rxn16086_c0), EC 1.3.1.32
   H+ + NADH + 5-Methylmaleylacetate => NAD + 2-Methyl-3-oxoadipate  (cytosol)
   Genes: MYb71_1_209 or MYb71_1_2136 or MYb71_1_215 or MYb71_1_2166 or MYb71_1_2357 or MYb71_1_2579 or MYb71_1_410 or MYb71_1_601 or MYb71_1_948 or MYb71_2_1016 or MYb71_2_1409 or MYb71_2_1903 or MYb71_2_2012 or MYb71_2_2113 or MYb71_2_260 or MYb71_2_451 or MYb71_2_757 or MYb71_2_917

Genes: MYb71_1_209, MYb71_1_2136, MYb71_1_215, MYb71_1_2166, MYb71_1_2357, MYb71_1_2579, MYb71_1_410, MYb71_1_601, MYb71_1_948, MYb71_2_1016, MYb71_2_1409, MYb71_2_1903, MYb71_2_2012, MYb71_2_2113, MYb71_2_260, MYb71_2_451, MYb71_2_757, MYb71_2_917